AGORA2 Staphylococcus aureus subsp aureus 21333: Glycolysis/gluconeogenesis
Organism: Staphylococcus aureus subsp aureus 21333
33 reactions and 32 genes.

1. 6-phospho-beta-glucosidase, EC 3.2.1.86
   H2O + Salicin 6-phosphate -> 2-(Hydroxymethyl)phenol + D-Glucose 6-phosphate  (cytosol)
   Genes: SA21333_RS12340

2. alpha-D-Glucose 6-phosphate ketol-isomerase, EC 5.3.1.9
   D-Glucose 6-phosphate <-> beta-D-glucose 6-phosphate  (cytosol)
   Genes: SA21333_RS06730

3. beta-D-Glucose 6-phosphate ketol-isomerase, EC 5.3.1.9
   beta-D-glucose 6-phosphate <-> D-Fructose 6-phosphate  (cytosol)
   Genes: SA21333_RS06730

4. Phosphofructokinase, EC 2.7.1.11
   ATP + D-Fructose 6-phosphate -> ADP + D-Fructose 1,6-bisphosphate + H+  (cytosol)
   Genes: 904767.3.245_22.peg

5. Fructose-Bisphosphate Aldolase, EC 4.1.2.13
   D-Fructose 1,6-bisphosphate <-> Dihydroxyacetone phosphate + Glyceraldehyde 3-phosphate  (cytosol)
   Genes: 904767.3.1727_4.peg or 904767.3.592_5.peg

6. Triose-Phosphate Isomerase, EC 5.3.1.1
   Dihydroxyacetone phosphate <-> Glyceraldehyde 3-phosphate  (cytosol)
   Genes: 904767.3.1961_45.peg

7. Glyceraldehyde-3-Phosphate Dehydrogenase, EC 1.2.1.12, 1.2.1.59
   Glyceraldehyde 3-phosphate + NAD+ + phosphate <-> 3-Phospho-D-glyceroyl phosphate + H+ + NADH  (cytosol)

8. Acylphosphatase, EC 3.6.1.7
   3-Phospho-D-glyceroyl phosphate + H2O -> 3-Phospho-D-glycerate + H+ + phosphate  (cytosol)
   Genes: SA21333_RS07590

9. Phosphoglycerate Kinase, EC 2.7.2.3
   3-Phospho-D-glycerate + ATP <-> 3-Phospho-D-glyceroyl phosphate + ADP  (cytosol)
   Genes: 904767.3.1962_30.peg

10. D-Glyceraldehyde-3-phosphate:NADP+ oxidoreductase(phosphorylating), EC 1.2.1.13, 1.2.1.59
   Glyceraldehyde 3-phosphate + NADP+ + phosphate <-> 3-Phospho-D-glyceroyl phosphate + H+ + NADPH  (cytosol)
   Genes: 904767.3.234_15.peg

11. Phosphoglycerate Mutase, EC 5.4.2.1, 5.4.2.11, 5.4.2.12
   D-Glycerate 2-phosphate <-> 3-Phospho-D-glycerate  (cytosol)
   Genes: 904767.3.1040_33.peg or 904767.3.1960_34.peg

12. Fructose-Bisphosphatase, EC 3.1.3.11
   D-Fructose 1,6-bisphosphate + H2O -> D-Fructose 6-phosphate + phosphate  (cytosol)
   Genes: 904767.3.413_9.peg

13. Glucose-6-Phosphate Isomerase, EC 5.3.1.9
   D-Glucose 6-phosphate <-> D-Fructose 6-phosphate  (cytosol)
   Genes: 904767.3.519_27.peg

14. Phosphoglucomutase, EC 5.4.2.2, 5.4.2.5, 5.4.2.8
   D-Glucose 1-phosphate <-> D-Glucose 6-phosphate  (cytosol)

15. Salicin 6 phosphate glucohydrolase, EC 3.2.1.86
   H2O + Salicin 6-phosphate -> 2-(Hydroxymethyl)phenol + beta-D-glucose 6-phosphate  (cytosol)
   Genes: SA21333_RS12340

16. Arbutin 6-phosphate glucohydrolase, EC 3.2.1.86
   Arbutin 6-phosphate + H2O -> D-Glucose 6-phosphate + Hydroquinone  (cytosol)
   Genes: SA21333_RS12340

17. Arbutin 6-phosphate glucohydrolase, EC 3.2.1.86
   Arbutin 6-phosphate + H2O -> beta-D-glucose 6-phosphate + Hydroquinone  (cytosol)
   Genes: SA21333_RS12340

18. alcohol dehydrogenase (ethanol), EC 1.1.1.1, 1.1.1.71
   Ethanol + NAD+ <-> Acetaldehyde + H+ + NADH  (cytosol)
   Genes: SA21333_RS14855 or SA21333_RS10220

19. Aldehyde Dehydrogenase (Acetaldehyde, NAD), EC 1.2.1.3, 1.2.1.5
   Acetaldehyde + H2O + NAD+ -> Acetate + 2 H+ + NADH  (cytosol)
   Genes: SA21333_RS07430 or SA21333_RS07095

20. Acetyl Coenzyme A Synthetase, EC 6.2.1.1
   Acetate + ATP + CoA -> Acetyl-CoA + AMP + Diphosphate  (cytosol)
   Genes: SA21333_RS05520

21. pyruvate dehydrogenase (dihydrolipoamide) reversible, EC 2.3.1.12
   S-Acetyldihydrolipoamide + CoA <-> Acetyl-CoA + dihydrolipoamide  (cytosol)
   Genes: SA21333_RS16490

22. pyruvate dehydrogenase (dihydrolipoamide dehydrogenase), EC 1.8.1.4
   dihydrolipoamide + NAD+ -> H+ + lipoamide + NADH  (cytosol)
   Genes: SA21333_RS15360 or SA21333_RS16485 or SA21333_RS10280

23. Thiamin diphosphate carboxylase
   Acetaldehyde + Thiamine diphosphate <-> Hydroxy ethyl Thiamin diphosphate  (cytosol)
   Genes: SA21333_RS14665

24. aldehyde dehydrogenase D glyceraldehyde NAD
   D-Glyceraldehyde + H2O + NAD+ -> D-glycerate + 2 H+ + NADH  (cytosol)
   Genes: SA21333_RS07095 or SA21333_RS07430

25. 6-phospho-beta-glucosidase, EC 3.2.1.86
   6-Phospho-beta-D-glucosyl-(1,4)-D-glucose + H2O -> D-Glucose 6-phosphate + D-glucose  (cytosol)
   Genes: SA21333_RS12340

26. aldose 1-epimerase (glucose), reversible, EC 5.1.3.3
   beta D-glucose <-> D-glucose  (cytosol)
   Genes: SA21333_RS08910

27. Hexokinase (D-Glucose:ATP), EC 2.7.1.1, 2.7.1.2
   ATP + D-glucose -> ADP + D-Glucose 6-phosphate + H+  (cytosol)
   Genes: SA21333_RS15495

28. Enolase, EC 4.2.1.11
   D-Glycerate 2-phosphate <-> H2O + Phosphoenolpyruvate  (cytosol)
   Genes: 904767.3.1959_3.peg

29. Pyruvate Kinase, EC 2.7.1.40
   ADP + H+ + Phosphoenolpyruvate -> ATP + Pyruvate  (cytosol)
   Genes: 904767.3.244_36.peg

30. L-Lactate Dehydrogenase, EC 1.1.1.27
   L-lactate + NAD+ <-> H+ + NADH + Pyruvate  (cytosol)
   Genes: SA21333_RS12730 or SA21333_RS12470

31. fructose-1-phosphate kinase, EC 2.7.1.56
   ATP + D-Fructose 1-phosphate -> ADP + D-Fructose 1,6-bisphosphate + H+  (cytosol)
   Genes: SA21333_RS14295 and SA21333_RS10710

32. ATPD-glucose 6-phosphotransferase, EC 2.7.1.1
   ATP + beta D-glucose -> ADP + beta-D-glucose 6-phosphate + H+  (cytosol)
   Genes: SA21333_RS15495

33. Phosphofructokinase, EC 2.7.1.11
   ATP + D-Tagatose 6-phosphate -> ADP + H+ + D-Tagatose 1,6-biphosphate  (cytosol)
   Genes: (SA21333_RS10710 and SA21333_RS14295) or SA21333_RS05345

Genes: SA21333_RS12340, SA21333_RS05520, SA21333_RS07590, SA21333_RS14855, SA21333_RS10220, SA21333_RS07430, SA21333_RS07095, 904767.3.1959_3.peg, 904767.3.1727_4.peg, 904767.3.592_5.peg, 904767.3.413_9.peg, SA21333_RS14295, SA21333_RS10710, SA21333_RS06730, SA21333_RS08910, 904767.3.234_15.peg, SA21333_RS15495, SA21333_RS12730, SA21333_RS12470, SA21333_RS16490, SA21333_RS15360, SA21333_RS16485, SA21333_RS10280, 904767.3.245_22.peg, SA21333_RS05345, 904767.3.519_27.peg, 904767.3.1962_30.peg, 904767.3.1040_33.peg, 904767.3.1960_34.peg, 904767.3.244_36.peg, SA21333_RS14665, 904767.3.1961_45.peg